AGORA2 Klebsiella pneumoniae VAKPC297: Steroid metabolism
Organism: Klebsiella pneumoniae VAKPC297
6 reactions and 10 genes.
Reactions are grouped by the subsystem they have in other AGORA2 strains.

1. Acetyl-CoA:cortisol O-acetyltransferase (ACCOACORAT)
   Acetyl-CoA + cortisol <=> CoA + Hydrocortisone acetate  (cytoplasm)
   Genes: WP_002922426.1

2. 5alpha-cholestan-3-one:NADP+ delta7-oxidoreductase (ACDOR)
   5alpha-Cholestan-3-one + NADP+ <=> 4-Cholesten-3-one + H+ + NADPH  (cytoplasm)
   Genes: WP_004151234.1

3. 3alpha,7alpha,24-trihydroxy-5beta-cholestanoyl-CoA oxidoreductase (NAD) (CE5166OR)
   25(S)-trihydroxycoprostanoyl-CoA + NAD+ <=> 3a,7a-Dihydroxy-5b-24-oxocholestanoyl-CoA + H+ + NADH  (cytoplasm)
   Genes: HK45_RS21200 or HK45_RS20515 or HK45_RS26660 or WP_071526697.1

4. cholesterol ester acylhydrolase (CHEAH)
   H2O + cholesterol ester <=> R total 2 position + cholesterol + H+  (cytoplasm)
   Genes: WP_002914112.1

5. 11-Deoxycorticosterone ketol-isomerase (DOCTNKI)
   11-deoxycorticosterone <=> 20-Hydroxy-3-oxopregn-4-en-21-al  (cytoplasm)
   Genes: WP_002915510.1 or HK45_RS06810

6. Steryl-Sulfatase (STS1), EC 3.1.6.2
   3beta-hydroxyandrost-5-en-17-one 3-sulfate(1-) + H2O => 3beta-hydroxyandrost-5-en-17-one + H+ + sulfate  (cytoplasm)
   Genes: HK45_RS00905